# Homologous recombination - Xanthomonas sp. CFBP 8445
KEGG pathway xab03440
Organism: Xanthomonas sp. CFBP 8445 (Prokaryotes > Bacteria > other Gammaproteobacteria > Xanthomonas)
Genes are placed on KEGG's reference pathway by orthology. The organism may not use every step.
Only part of this genome's gene assignments is listed here.
Class: Genetic Information Processing > Replication and repair

Homologous recombination (HR) is essential for the accurate repair of DNA double-strand breaks (DSBs), potentially lethal lesions. HR takes place in the late S-G2 phase of the cell cycle and involves the generation of a single-stranded region of DNA, followed by strand invasion, formation of a Holliday junction, DNA synthesis using the intact strand as a template, branch migration and resolution. It is investigated that RecA/Rad51 family proteins play a central role. The breast cancer susceptibility protein Brca2 and the RecQ helicase BLM (Bloom syndrome mutated) are tumor suppressors that maintain genome integrity, at least in part, through HR.

Genes:
pnp (NUG21_13530): polyribonucleotide nucleotidyltransferase [K00962; EC 2.7.7.8]
ruvC (NUG21_06085): crossover junction endodeoxyribonuclease RuvC [K01159; EC 3.1.21.10]
dnaG (NUG21_02600): DNA primase [K02316; EC 2.7.7.101]
polA (NUG21_20280): DNA polymerase I [K02335; EC 2.7.7.7]
dnaE (NUG21_07170): DNA polymerase III subunit alpha [K02337; EC 2.7.7.7]
dnaN (NUG21_00010): DNA polymerase III subunit beta [K02338; EC 2.7.7.7]
dnaQ (NUG21_15600): DNA polymerase III subunit epsilon [K02342; EC 2.7.7.7]
dnaX (NUG21_15525): DNA polymerase III subunit gamma/tau [K02343; EC 2.7.7.7]
recA (NUG21_11535): recombination protein RecA [K03553]
recX (NUG21_11530): regulatory protein [K03565]
recD (NUG21_00820): exodeoxyribonuclease V alpha subunit [K03581; EC 3.1.11.5]
recB (NUG21_00815): exodeoxyribonuclease V beta subunit [K03582; EC 3.1.11.5]
recC (NUG21_00810): exodeoxyribonuclease V gamma subunit [K03583; EC 3.1.11.5]
recO (NUG21_14475): DNA repair protein RecO (recombination protein O) [K03584]
recN (NUG21_08765): DNA repair protein RecN (Recombination protein N) [K03631]
recQ (NUG21_06180): ATP-dependent DNA helicase RecQ [K03654; EC 5.6.2.4]
recG (NUG21_05175): ATP-dependent DNA helicase RecG [K03655; EC 5.6.2.4]
recJ (NUG21_10975): single-stranded-DNA-specific exonuclease [K07462; EC 3.1.-.-]
